AGORA2 Helicobacter pylori CPY6271: Galactose metabolism
Organism: Helicobacter pylori CPY6271
4 reactions and 8 genes.
Reactions are grouped by the subsystem they have in other AGORA2 strains.

reaction | equation | compartment | EC | gene rule | PMID
2-dehydro-3-deoxy-6-phosphogalactonate aldolase | 2-Dehydro-3-deoxy-D-galactonate 6-phosphate ⇌ Glyceraldehyde 3-phosphate + Pyruvate | cytoplasm | 4.1.2.21 | AYS67_RS06300 or WP_000856978.1 or AYS67_RS01615 | -
UTP-Glucose-1-Phosphate Uridylyltransferase | D-Glucose 1-phosphate + H+ + UTP ⇌ Diphosphate + UDPglucose | cytoplasm | 2.7.7.9 | AYS67_RS00845 or WP_000591467.1 | -
UDPglucose 4-Epimerase | UDPglucose ⇌ UDP-D-galactose(2-) | cytoplasm | 5.1.3.2 | WP_001186081.1 or AYS67_RS04020 | -
1,4-Lactone hydroxyacylhydrolase | 1,4-Lactone + H2O ⇌ 4-Hydroxyacid + H+ | cytoplasm | - | WP_000173996.1 | -